# Ubiquinone and other terpenoid-quinone biosynthesis - Amycolatopsis sp. cg5
KEGG pathway amyo00130
Organism: Amycolatopsis sp. cg5
Projected from a reference pathway through KEGG orthologs, so not all of it need apply to this organism.
Only part of this genome's gene assignments is listed here.
Class: Metabolism > Metabolism of cofactors and vitamins

## Reactions
* Phylloquinone => Phylloquinol. Phylloquinone + NADH + H+ <=> Phylloquinol + NAD+ (R03816, EC 1.6.5.2). Catalysed by NAD(P)H dehydrogenase (quinone): wrbA (AB5J62_11810).
* Menaquinone => Menaquinol. Menaquinone + H+ + NADH <=> Menaquinol + NAD+ (R02964, EC 1.6.5.2). Catalysed by NAD(P)H dehydrogenase (quinone): wrbA.
